Reactions with no subsystem in Companilactobacillus kimchiensis (part 1 of 2)
Subsystem of Lactobacillus kimchiensis strain DSM 24716 (Tjmoutinho/Lactobacillus), a genome-scale metabolic model of Companilactobacillus kimchiensis. It holds 302 reactions and 220 genes.

reaction | equation | compartment | EC | gene rule | PMID
rxn00390_c: N-Acyl-L-aspartate amidohydrolase | H2O + N-Acyl-L-aspartate <-> L-Aspartate + Carboxylic acid | cytosol | 3.5.1.15 | 993692_._3_._peg_._646 | -
rxn12637_c: aminopeptidase | H2O + gly-asp-L <-> Glycine + L-Aspartate | cytosol | 3.4.13.18 | 993692_._3_._peg_._1590 or 993692_._3_._peg_._1811 | -
rxn12846_c: Gly-Phe aminopeptidase | H2O + Gly-Phe <-> Glycine + L-Phenylalanine | cytosol | 3.4.11.2 | 993692_._3_._peg_._1590 or 993692_._3_._peg_._1811 | -
rxn12641_c: aminopeptidase | H2O + L-alanylglycine <-> Glycine + L-Alanine | cytosol | 3.4.13.18 | 993692_._3_._peg_._1590 or 993692_._3_._peg_._1811 | -
rxn12847_c: Gly-Try aminopeptidase | H2O + Gly-Tyr <-> Glycine + L-Tyrosine | cytosol | 3.4.11.2 | 993692_._3_._peg_._1590 or 993692_._3_._peg_._1811 | -
rxn12646_c: aminopeptidase | H2O + Gly-Gln <-> Glycine + L-Glutamine | cytosol | 3.4.13.18 | 993692_._3_._peg_._1590 or 993692_._3_._peg_._1811 | -
rxn12844_c: Gly-Cys aminopeptidase | H2O + Gly-Cys <-> Glycine + L-Cysteine | cytosol | 3.4.11.2 | 993692_._3_._peg_._1590 or 993692_._3_._peg_._1811 | -
rxn12634_c: methionyl aminopeptidase | H2O + gly-glu-L <-> L-Glutamate + Glycine | cytosol | - | 993692_._3_._peg_._1590 or 993692_._3_._peg_._1811 | -
rxn01210_c: 10-Formyltetrahydrofolate:L-glutamate ligase (ADP-forming) | ATP + L-Glutamate + 10-Formyltetrahydrofolate -> ADP + Phosphate + H+ + 10-Formyl-THF-L-glutamate | cytosol | 6.3.2.12, 6.3.2.17 | 993692_._3_._peg_._1935 and 993692_._3_._peg_._1935 | -
rxn12640_c: methionyl aminopeptidase | H2O + ala-L-glu-L <-> L-Glutamate + L-Alanine | cytosol | - | 993692_._3_._peg_._1590 or 993692_._3_._peg_._1811 | -
rxn02339_c: 4-Hydroxy-L-glutamate:2-oxoglutarate aminotransferase | 2-Oxoglutarate + 4-Hydroxy-L-glutamate <-> L-Glutamate + 4-Hydroxy-2-oxoglutarate | cytosol | 2.6.1.23 | 993692_._3_._peg_._1557 or 993692_._3_._peg_._2344 or 993692_._3_._peg_._2385 or 993692_._3_._peg_._2567 or 993692_._3_._peg_._353 or 993692_._3_._peg_._860 | -
rxn00181_c: ATP:L-glutamate 1-phosphotransferase | ATP + L-Glutamate + H+ <-> ADP + L-Glutamyl 1-phosphate | cytosol | 2.7.2.13 | 993692_._3_._peg_._2538 | -
bio1: GramPositiveBiomass auto biomass | 41.2914 ATP + 0.00793966 NAD + 0.00793966 NADP + 0.00793966 CoA + 0.00793966 FAD + 0.00793966 Pyridoxal phosphate + 0.00793966 S-Adenosyl-L-methionine + 0.261005 L-Glutamate + 0.00793966 Heme + 0.00793966 Mn2+ + 0.409331 Glycine + 0.00793966 Zn2+ + 0.267561 L-Alanine + 0.0424026 GTP + 0.323695 L-Lysine + 0.148326 L-Aspartate + 0.00793966 GSH + 0.00793966 Sulfate + 0.193398 L-Arginine + 0.0261242 CTP + 0.261005 L-Glutamine + 0.216753 L-Serine + 0.00793966 TPP + 0.00793966 Cu2+ + 0.113498 L-Methionine + 0.0282247 UTP + 0.00793966 Ca2+ + 0.0544956 L-Tryptophan + 0.176189 L-Phenylalanine + 41.257 H+ + 0.11104 L-Tyrosine + 0.056954 L-Cysteine + 0.00793966 Tetrahydrofolate + 0.00793966 Cl- + 0.34746 L-Leucine + 0.0173413 dATP + 0.00793966 Putrescine + 0.0819482 L-Histidine + 0.161028 L-Proline + 0.148326 L-Asparagine + 0.00793966 Co2+ + 0.307716 L-Valine + 0.186842 L-Threonine + 0.00793966 Calomide + 0.00793966 10-Formyltetrahydrofolate + 0.00793966 K+ + 0.00793966 Riboflavin + 0.00953611 dGTP + 0.00793966 Mg + 0.00793966 Spermidine + 0.270429 L-Isoleucine + 0.00793966 5-Methyltetrahydrofolate + 0.00953611 dCTP + 0.0173413 TTP + 0.00793966 Siroheme + 0.00180606 Bactoprenyl diphosphate + 0.00793966 Fe2+ + 0.00793966 fe3 + 0.00180606 tcam + 0.00793966 ACP + 0.00793966 2-Demethylmenaquinone 8 + 0.00793966 Menaquinone 8 + 0.00858713 phosphatidylethanolamine dioctadecanoyl + 0.00858713 Phosphatidylglycerol dioctadecanoyl + 0.00793966 Ubiquinone-8 + 0.00180606 Peptidoglycan polymer (n subunits) + 0.00180606 glycerol teichoic acid (n=45), linked, unsubstituted + 0.00180606 glycerol teichoic acid (n=45), linked, D-ala substituted + 0.00180606 glycerol teichoic acid (n=45), linked, glucose substituted + 0.00858713 Diisoheptadecanoylphosphatidylethanolamine + 0.00858713 Dianteisoheptadecanoylphosphatidylethanolamine + 0.00858713 Diisoheptadecanoylphosphatidylglycerol + 0.00858713 Dianteisoheptadecanoylphosphatidylglycerol + 0.00180606 Stearoyllipoteichoic acid (n=24), linked, unsubstituted + 0.00180606 Isoheptadecanoyllipoteichoic acid (n=24), linked, unsubstituted + 0.00180606 Anteisoheptadecanoyllipoteichoic acid (n=24), linked, unsubstituted + 0.00180606 Stearoyllipoteichoic acid (n=24), linked, glucose substituted + 0.00180606 Isoheptadecanoyllipoteichoic acid (n=24), linked, glucose substituted + 0.00180606 Anteisoheptadecanoyllipoteichoic acid (n=24), linked, glucose substituted + 0.00180606 Stearoyllipoteichoic acid (n=24), linked, N-acetyl-D-glucosamine + 0.00180606 Isoheptadecanoyllipoteichoic acid (n=24), linked, N-acetyl-D-glucosamine + 0.00180606 Anteisoheptadecanoyllipoteichoic acid (n=24), linked, N-acetyl-D-glucosamine + 0.00180606 Stearoyllipoteichoic acid (n=24), linked, D-alanine substituted + 0.00180606 Isoheptadecanoyllipoteichoic acid (n=24), linked, D-alanine substituted + 0.00180606 Anteisoheptadecanoyllipoteichoic acid (n=24), linked, D-alanine substituted + 0.00858713 Stearoylcardiolipin (B. subtilis) + 0.00858713 Isoheptadecanoylcardiolipin (B. subtilis) + 0.00858713 Anteisoheptadecanoylcardiolipin (B. subtilis) + Protein biosynthesis + DNA replication + RNA transcription -> 45.354 H2O + 41.257 ADP + 41.2491 Phosphate + 0.184901 PPi + 0.00793966 Dimethylbenzimidazole + 0.00793966 Cobinamide + Biomass + 0.00793966 apo-ACP + 0.00722423 Peptidoglycan polymer (n-1 subunits) | cytosol | - | - | -
rxn10199_c: Peptidoglycan subunit synthesis | Undecaprenyl-diphospho-N-acetylmuramoyl--N-acetylglucosamine-L-ala-D-glu-meso-2-6-diaminopimeloyl-D-ala-D-ala + Peptidoglycan polymer (n-1 subunits) <-> Bactoprenyl diphosphate + Peptidoglycan polymer (n subunits) | cytosol | - | 993692_._3_._peg_._1957 or 993692_._3_._peg_._2390 or 993692_._3_._peg_._905 or 993692_._3_._peg_._999 | -
rxn10196_c: Teichoic acid (D-alanine substituted) export | Prenol-45n teichoic acid-alanine substituted + Peptidoglycan polymer (n-1 subunits) -> H+ + Undecaprenylphosphate + glycerol teichoic acid (n=45), linked, D-ala substituted | cytosol | 3.6.3.40 | - | -
rxn10194_c: Teichoic acid (unsubstituted) export | Prenol-45n teichoic acid + Peptidoglycan polymer (n-1 subunits) -> H+ + Undecaprenylphosphate + glycerol teichoic acid (n=45), linked, unsubstituted | cytosol | 3.6.3.40 | - | -
rxn10195_c: Teichoic acid (glucose substituted) export | Prenol-45n teichoic acid-glucose substituted + Peptidoglycan polymer (n-1 subunits) -> H+ + Undecaprenylphosphate + glycerol teichoic acid (n=45), linked, glucose substituted | cytosol | 3.6.3.40 | - | -
rxn12644_c: methionyl aminopeptidase | H2O + ala-L-Thr-L <-> L-Alanine + L-Threonine | cytosol | - | 993692_._3_._peg_._1590 or 993692_._3_._peg_._1811 | -
rxn12639_c: aminopeptidase | H2O + Ala-Gln <-> L-Alanine + L-Glutamine | cytosol | 3.4.13.18 | 993692_._3_._peg_._1590 or 993692_._3_._peg_._1811 | -
rxn12633_c: aminopeptidase | H2O + ala-L-asp-L <-> L-Alanine + L-Aspartate | cytosol | 3.4.13.18 | 993692_._3_._peg_._1590 or 993692_._3_._peg_._1811 | -
rxn12642_c: aminopeptidase | H2O + Ala-His <-> L-Alanine + L-Histidine | cytosol | 3.4.13.18 | 993692_._3_._peg_._1590 or 993692_._3_._peg_._1811 | -
rxn12636_c: methionyl aminopeptidase | H2O + H+ + met-L-ala-L <-> L-Alanine + L-Methionine | cytosol | - | 993692_._3_._peg_._1590 or 993692_._3_._peg_._1811 | -
rxn12635_c: aminopeptidase | H2O + Gly-Met <-> Glycine + L-Methionine | cytosol | 3.4.13.18 | 993692_._3_._peg_._1590 or 993692_._3_._peg_._1811 | -
rxn12845_c: Gly-Leu aminopeptidase | H2O + Gly-Leu <-> Glycine + L-Leucine | cytosol | 3.4.11.2 | 993692_._3_._peg_._1590 or 993692_._3_._peg_._1811 | -
rxn03094_c: Glycodeoxycholate amidohydrolase | H2O + Glycodeoxycholate <-> Glycine + Deoxycholate | cytosol | 3.5.1.24 | 993692_._3_._peg_._1455 or 993692_._3_._peg_._1572 or 993692_._3_._peg_._942 | -
rxn12645_c: methionyl aminopeptidase | H2O + gly-asn-L <-> Glycine + L-Asparagine | cytosol | - | 993692_._3_._peg_._1590 or 993692_._3_._peg_._1811 | -
rxn03095_c: Taurodeoxycholate amidohydrolase | H2O + Taurodeoxycholate <-> Taurine + Deoxycholate | cytosol | 3.5.1.24 | 993692_._3_._peg_._1455 or 993692_._3_._peg_._1572 or 993692_._3_._peg_._942 | -
rxn01854_c: N(alpha)-Benzyloxycarbonyl-L-leucine urethanehydrolase | H2O + H+ + N(alpha)-Benzyloxycarbonyl-L-leucine <-> CO2 + L-Leucine + Phenylcarbinol | cytosol | 3.5.1.64 | 993692_._3_._peg_._872 | -
rxn09310_c: thiazole phosphate synthesis | ATP + L-Tyrosine + L-Cysteine + 1-deoxy-D-xylulose5-phosphate -> H2O + CO2 + PPi + AMP + L-Alanine + 2 H+ + 4-Methyl-5--2-phosphoethyl-thiazole + 4-Hydroxy-benzylalcohol | cytosol | - | 993692_._3_._peg_._1907 | -
rxn05824_c: Acyl-CoA hydrolase | H2O + Acyl-CoA <-> CoA + Carboxylic acid + 2 H+ | cytosol | 3.1.2.18, 3.1.2.19, 3.1.2.20 | 993692_._3_._peg_._1615 | -
rxn10298_c: palmitoyl-lipoteichoic acid synthesis (n=24), linked, glucose substituted | 24 UDP-glucose + Palmitoyllipoteichoic acid (n=24), linked, unsubstituted <-> 24 UDP + Palmitoyllipoteichoic acid (n=24), linked, glucose substituted | cytosol | 2.4.1.52 | 993692_._3_._peg_._1554 | -
rxn05250_c: FACOAL160(ISO) | ATP + CoA + fa6 -> PPi + AMP + fa6coa | cytosol | 6.2.1.3 | 993692_._3_._peg_._712 | -
rxn13783_c: DNA replication | -> DNA replication | cytosol | - | (993692_._3_._peg_._238 or 993692_._3_._peg_._893) and 993692_._3_._peg_._1192 and 993692_._3_._peg_._1193 and 993692_._3_._peg_._1200 and 993692_._3_._peg_._1222 and 993692_._3_._peg_._1229 and 993692_._3_._peg_._1230 and 993692_._3_._peg_._1633 and 993692_._3_._peg_._1724 and 993692_._3_._peg_._1882 and 993692_._3_._peg_._1975 and 993692_._3_._peg_._2417 and 993692_._3_._peg_._315 and 993692_._3_._peg_._450 and 993692_._3_._peg_._886 and 993692_._3_._peg_._887 and 993692_._3_._peg_._890 and 993692_._3_._peg_._891 | -
rxn03046_c: ATP:guanidinoethyyl-methyl-phosphate phosphotransferase | ATP + Guanidinoethyl methyl phosphate <-> ADP + H+ + N'-Phosphoguanidinoethyl methyl phosphate | cytosol | 2.7.3.7 | 993692_._3_._peg_._2123 | -
rxn00771_c: ATP:D-ribose-5-phosphate 1-phosphotransferase | ATP + H+ + ribose-5-phosphate <-> ADP + Ribose 1,5-bisphosphate | cytosol | 2.7.1.18 | 993692_._3_._peg_._1761 | -
rxn08807_c: Lysophospholipase L1 (2-acylglycerophosphoethanolamine, n-C16:1) (periplasm) | H2O + 1-Acyl-sn-glycero-3-phosphoethanolamine hexadec-9-enoyl <-> H+ + Glycerophosphoethanolamine + hexadecenoate | cytosol | 3.1.1.5 | 993692_._3_._peg_._2173 | -
rxn08838_c: Lysophospholipase L2 (2-acylglycerophosphoethanolamine, n-C12:0) | H2O + 2-Acyl-sn-glycero-3-phosphoethanolamine dodecanoyl <-> H+ + Glycerophosphoethanolamine + ddca | cytosol | 3.1.1.5 | 993692_._3_._peg_._2173 | -
rxn08809_c: Lysophospholipase L1 (2-acylglycerophosphoethanolamine, n-C18:1) (periplasm) | H2O + L-2-Lysophosphatidylethanolamine <-> H+ + Glycerophosphoethanolamine + octadecenoate | cytosol | 3.1.1.5 | 993692_._3_._peg_._2173 | -
rxn08841_c: Lysophospholipase L2 (2-acylglycerophosphoethanolamine, n-C16:0) | H2O + 2-Acyl-sn-glycero-3-phosphoethanolamine (n-C16:0) <-> H+ + Palmitate + Glycerophosphoethanolamine | cytosol | 3.1.1.5 | 993692_._3_._peg_._2173 | -
rxn08799_c: Lysophospholipase L1 (2-acylglycerophosphotidate, n-C16:0) (periplasm) | H2O + 1-hexadecanoyl-sn-glycerol 3-phosphate <-> 2 H+ + Glycerol-3-phosphate + Palmitate | cytosol | 3.1.1.5 | 993692_._3_._peg_._2173 | -
rxn10262_c: isopentadecanoyl-CDPdiacylglycerol:sn-glycerol-3-phosphate 3-phosphatidyltransferase | Glycerol-3-phosphate + CDP-1,2-diisopentadecanoylglycerol <-> CMP + Diisopentadecanoylphosphatidylglycerophosphate | cytosol | 2.7.8.5 | 993692_._3_._peg_._2491 | -
rxn08817_c: Lysophospholipase L2 (2-acylglycerophosphotidate, n-C12:0) | H2O + 2-dodecanoyl-sn-glycerol 3-phosphate <-> 2 H+ + Glycerol-3-phosphate + ddca | cytosol | 3.1.1.5 | 993692_._3_._peg_._2173 | -
rxn08796_c: Lysophospholipase L1 (2-acylglycerophosphotidate, n-C12:0) (periplasm) | H2O + 1-dodecanoyl-sn-glycerol 3-phosphate <-> H+ + Glycerol-3-phosphate + ddca | cytosol | 3.1.1.5 | 993692_._3_._peg_._2173 | -
rxn08823_c: Lysophospholipase L2 (2-acylglycerophosphotidate, n-C18:1) | H2O + 2-octadec-11-enoyl-sn-glycerol 3-phosphate <-> 2 H+ + Glycerol-3-phosphate + octadecenoate | cytosol | 3.1.1.5 | 993692_._3_._peg_._2173 | -
rxn08669_c: Glycerophosphodiester phosphodiesterase (Glycerophosphoglycerol) | H2O + Glycerophosphoglycerol <-> H+ + Glycerol-3-phosphate + Glycerol | cytosol | 3.1.4.46 | 993692_._3_._peg_._817 | -
rxn08802_c: Lysophospholipase L1 (2-acylglycerophosphotidate, n-C18:1) (periplasm) | H2O + 1-octadec-11-enoyl-sn-glycerol 3-phosphate <-> 2 H+ + Glycerol-3-phosphate + octadecenoate | cytosol | 3.1.1.5 | 993692_._3_._peg_._2173 | -
rxn10263_c: anteisopentadecanoyl-CDPdiacylglycerol:sn-glycerol-3-phosphate 3-phosphatidyltransferase | Glycerol-3-phosphate + CDP-1,2-dianteisopentadecanoylglycerol <-> CMP + Dianteisopentadecanoylphosphatidylglycerophosphate | cytosol | 2.7.8.5 | 993692_._3_._peg_._2491 | -
rxn09111_c: Phosphatidylglycerol synthase (n-C16:0) | Glycerol-3-phosphate + CDP-1,2-dihexadecanoylglycerol <-> CMP + Phosphatidylglycerophosphate dihexadecanoyl | cytosol | 2.7.8.5 | 993692_._3_._peg_._2491 | -
rxn09114_c: Phosphatidylglycerol synthase (n-C18:1) | Glycerol-3-phosphate + CDP-1,2-dioctadec-11-enoylglycerol <-> CMP + Phosphatidylglycerophosphate dioctadec-11-enoyl | cytosol | 2.7.8.5 | 993692_._3_._peg_._2491 | -
rxn08822_c: Lysophospholipase L2 (2-acylglycerophosphotidate, n-C18:0) | H2O + 2-octadecanoyl-sn-glycerol 3-phosphate <-> 2 H+ + Glycerol-3-phosphate + ocdca | cytosol | 3.1.1.5 | 993692_._3_._peg_._2173 | -
rxn08801_c: Lysophospholipase L1 (2-acylglycerophosphotidate, n-C18:0) (periplasm) | H2O + 1-octadecanoyl-sn-glycerol 3-phosphate <-> H+ + Glycerol-3-phosphate + ocdca | cytosol | 3.1.1.5 | 993692_._3_._peg_._2173 | -
rxn10264_c: isohexadecanoyl-CDPdiacylglycerol:sn-glycerol-3-phosphate 3-phosphatidyltransferase | Glycerol-3-phosphate + CDP-1,2-diisohexadecanoylglycerol <-> CMP + Diisohexadecanoylphosphatidylglycerophosphate | cytosol | 2.7.8.5 | 993692_._3_._peg_._2491 | -
rxn08821_c: Lysophospholipase L2 (2-acylglycerophosphotidate, n-C16:1) | H2O + 2-hexadec-9-enoyl-sn-glycerol 3-phosphate <-> 2 H+ + Glycerol-3-phosphate + hexadecenoate | cytosol | 3.1.1.5 | 993692_._3_._peg_._2173 | -
rxn08557_c: glycerol-3-phosphate dehydrogenase (menaquinone-8) | Glycerol-3-phosphate + Menaquinone 8 -> Glycerone-phosphate + Menaquinol 8 | cytosol | 1.1.99.5 | 993692_._3_._peg_._1404 or 993692_._3_._peg_._803 | -
rxn09113_c: Phosphatidylglycerol synthase (n-C18:0) | Glycerol-3-phosphate + CDP-1,2-dioctadecanoylglycerol <-> CMP + Phosphatidylglycerophosphate dioctadecanoyl | cytosol | 2.7.8.5 | 993692_._3_._peg_._2491 | -
rxn08820_c: Lysophospholipase L2 (2-acylglycerophosphotidate, n-C16:0) | H2O + 2-hexadecanoyl-sn-glycerol 3-phosphate <-> 2 H+ + Glycerol-3-phosphate + Palmitate | cytosol | 3.1.1.5 | 993692_._3_._peg_._2173 | -
rxn09110_c: Phosphatidylglycerol synthase (n-C14:1) | Glycerol-3-phosphate + CDP-1,2-ditetradec-7-enoylglycerol <-> CMP + Phosphatidylglycerophosphate ditetradec-7-enoyl | cytosol | 2.7.8.5 | 993692_._3_._peg_._2491 | -
rxn08818_c: Lysophospholipase L2 (2-acylglycerophosphotidate, n-C14:0) | H2O + 2-tetradecanoyl-sn-glycerol 3-phosphate <-> 2 H+ + Glycerol-3-phosphate + Myristic acid | cytosol | 3.1.1.5 | 993692_._3_._peg_._2173 | -
rxn10260_c: anteisoheptadecanoyl-CDPdiacylglycerol:sn-glycerol-3-phosphate 3-phosphatidyltransferase | Glycerol-3-phosphate + CDP-1,2-dianteisoheptadecanoylglycerol <-> CMP + Dianteisoheptadecanoylphosphatidylglycerophosphate | cytosol | 2.7.8.5 | 993692_._3_._peg_._2491 | -
rxn10266_c: anteisoheptadecanoyl-Phosphatidylglycerophosphate phosphohydrolase | H2O + Dianteisoheptadecanoylphosphatidylglycerophosphate -> Phosphate + H+ + Dianteisoheptadecanoylphosphatidylglycerol | cytosol | 3.1.3.27 | - | -
rxn10338_c: anteisoheptadecanoyl-cardiolipin synthase | 2 Dianteisoheptadecanoylphosphatidylglycerol -> Glycerol + Anteisoheptadecanoylcardiolipin (B. subtilis) | cytosol | - | - | -
rxn09109_c: Phosphatidylglycerol synthase (n-C14:0) | Glycerol-3-phosphate + CDP-1,2-ditetradecanoylglycerol <-> CMP + Phosphatidylglycerophosphate ditetradecanoyl | cytosol | 2.7.8.5 | 993692_._3_._peg_._2491 | -
rxn10259_c: isoheptadecanoyl-CDPdiacylglycerol:sn-glycerol-3-phosphate 3-phosphatidyltransferase | Glycerol-3-phosphate + CDP-1,2-diisoheptadecanoylglycerol <-> CMP + Diisoheptadecanoylphosphatidylglycerophosphate | cytosol | 2.7.8.5 | 993692_._3_._peg_._2491 | -
rxn10265_c: isoheptadecanoyl-Phosphatidylglycerophosphate phosphohydrolase | H2O + Diisoheptadecanoylphosphatidylglycerophosphate -> Phosphate + H+ + Diisoheptadecanoylphosphatidylglycerol | cytosol | 3.1.3.27 | - | -
rxn10337_c: isoheptadecanoyl-cardiolipin synthase | 2 Diisoheptadecanoylphosphatidylglycerol -> Glycerol + Isoheptadecanoylcardiolipin (B. subtilis) | cytosol | - | - | -
rxn08800_c: Lysophospholipase L1 (2-acylglycerophosphotidate, n-C16:1) (periplasm) | H2O + 1-hexadec-9-enoyl-sn-glycerol 3-phosphate <-> 2 H+ + Glycerol-3-phosphate + hexadecenoate | cytosol | 3.1.1.5 | 993692_._3_._peg_._2173 | -
rxn10261_c: isotetradecanoyl-CDPdiacylglycerol:sn-glycerol-3-phosphate 3-phosphatidyltransferase | Glycerol-3-phosphate + CDP-1,2-diisotetradecanoylglycerol <-> CMP + Diisotetradecanoylphosphatidylglycerophosphate | cytosol | 2.7.8.5 | 993692_._3_._peg_._2491 | -
rxn08797_c: Lysophospholipase L1 (2-acylglycerophosphotidate, n-C14:0) (periplasm) | H2O + 1-tetradecanoyl-sn-glycerol 3-phosphate <-> H+ + Glycerol-3-phosphate + Myristic acid | cytosol | 3.1.1.5 | 993692_._3_._peg_._2173 | -
rxn09108_c: Phosphatidylglycerol synthase (n-C12:0) | Glycerol-3-phosphate + CDP-1,2-didodecanoylglycerol <-> CMP + Phosphatidylglycerophosphate didodecanoyl | cytosol | 2.7.8.5 | 993692_._3_._peg_._2491 | -
rxn09112_c: Phosphatidylglycerol synthase (n-C16:1) | Glycerol-3-phosphate + CDP-1,2-dihexadec-9-enoylglycerol <-> CMP + Phosphatidylglycerophosphate dihexadec-9-enoyl | cytosol | 2.7.8.5 | 993692_._3_._peg_._2491 | -
rxn10205_c: isoheptadecanoyl-glycerol-3-phosphate O-acyltransferase | Glycerol-3-phosphate + fa11coa -> CoA + 1-isoheptadecanoyl-sn-glycerol 3-phosphate | cytosol | 2.3.1.15 | - | -
rxn10214_c: isoheptadecanoyl-1-acylglycerol-3-phosphate O-acyltransferase | fa11coa + 1-isoheptadecanoyl-sn-glycerol 3-phosphate -> CoA + H+ + 1,2-diisoheptadecanoyl-sn-glycerol 3-phosphate | cytosol | 2.3.1.51 | - | -
rxn10220_c: isoheptadecanoyl-phosphatidate cytidylyltransferase | CTP + 1,2-diisoheptadecanoyl-sn-glycerol 3-phosphate <-> PPi + H+ + CDP-1,2-diisoheptadecanoylglycerol | cytosol | 2.7.7.41 | 993692_._3_._peg_._278 | -
rxn10226_c: isoheptadecanoyl-CDPdiacylglycerol-serine O-phosphatidyltransferase | L-Serine + CDP-1,2-diisoheptadecanoylglycerol -> CMP + 2 H+ + Diisoheptadecanoylphosphatidylserine | cytosol | 2.7.8.8 | - | -
rxn10232_c: isoheptadecanoyl-phosphatidylserine decarboxylase | 2 H+ + Diisoheptadecanoylphosphatidylserine -> CO2 + Diisoheptadecanoylphosphatidylethanolamine | cytosol | 4.1.1.65 | - | -
rxn10238_c: isoheptadecanoyl-phosphatidic acid phosphatase | H2O + 1,2-diisoheptadecanoyl-sn-glycerol 3-phosphate -> Phosphate + H+ + 1,2-Diisoheptadecanoyl-sn-glycerol | cytosol | 3.1.3.4 | - | -
rxn10283_c: isoheptadecanoyl-UDP-glucosyltransferase (monoglucosyl) | UDP-glucose + 1,2-Diisoheptadecanoyl-sn-glycerol -> UDP + Monoglucosyl-1,2 diisoheptadecanoylglycerol | cytosol | - | - | -
rxn10274_c: isoheptadecanoyl-UDP-glucosyltransferase (diglucosyl) | UDP-glucose + Monoglucosyl-1,2 diisoheptadecanoylglycerol -> UDP + Diglucosyl-1,2 diisoheptadecanoylglycerol | cytosol | - | - | -
rxn10292_c: isoheptadecanoyl-lipoteichoic acid synthesis (n=24), linked, unsubstituted | 24 CDPglycerol + Diglucosyl-1,2 diisoheptadecanoylglycerol -> 24 CMP + 24 H+ + Isoheptadecanoyllipoteichoic acid (n=24), linked, unsubstituted | cytosol | 2.7.8.12 | - | -
rxn10301_c: isoheptadecanoyl-lipoteichoic acid synthesis (n=24), linked, glucose substituted | 24 UDP-glucose + Isoheptadecanoyllipoteichoic acid (n=24), linked, unsubstituted <-> 24 UDP + Isoheptadecanoyllipoteichoic acid (n=24), linked, glucose substituted | cytosol | 2.4.1.52 | 993692_._3_._peg_._1554 | -
rxn10319_c: isoheptadecanoyl-lipoteichoic acid synthesis (n=24), unlinked, D-alanine substituted | 24 ATP + 24 D-Alanine + Isoheptadecanoyllipoteichoic acid (n=24), linked, unsubstituted -> 24 PPi + 24 AMP + 48 H+ + Isoheptadecanoyllipoteichoic acid (n=24), linked, D-alanine substituted | cytosol | - | 993692_._3_._peg_._2261 | -
rxn10310_c: isoheptadecanoyl-lipoteichoic acid synthesis (n=24), linked, N-acetylglucosamine substituted | 24 UDP-N-acetylglucosamine + Isoheptadecanoyllipoteichoic acid (n=24), linked, unsubstituted -> 24 UDP + Isoheptadecanoyllipoteichoic acid (n=24), linked, N-acetyl-D-glucosamine | cytosol | 2.7.8.- | - | -
rxn10206_c: anteisoheptadecanoyl-glycerol-3-phosphate O-acyltransferase | Glycerol-3-phosphate + fa12coa -> CoA + 1-anteisoheptadecanoyl-sn-glycerol 3-phosphate | cytosol | 2.3.1.15 | - | -
rxn10215_c: anteisoheptadecanoyl-1-acylglycerol-3-phosphate O-acyltransferase | fa12coa + 1-anteisoheptadecanoyl-sn-glycerol 3-phosphate -> CoA + H+ + 1,2-dianteisoheptadecanoyl-sn-glycerol 3-phosphate | cytosol | 2.3.1.51 | - | -
rxn10221_c: anteisoheptadecanoyl-phosphatidate cytidylyltransferase | CTP + 1,2-dianteisoheptadecanoyl-sn-glycerol 3-phosphate <-> PPi + H+ + CDP-1,2-dianteisoheptadecanoylglycerol | cytosol | 2.7.7.41 | 993692_._3_._peg_._278 | -
rxn10227_c: anteisoheptadecanoyl-CDPdiacylglycerol-serine O-phosphatidyltransferase | L-Serine + CDP-1,2-dianteisoheptadecanoylglycerol -> CMP + 2 H+ + Dianteisoheptadecanoylphosphatidylserine | cytosol | 2.7.8.8 | - | -
rxn10233_c: anteisoheptadecanoyl-phosphatidylserine decarboxylase | 2 H+ + Dianteisoheptadecanoylphosphatidylserine -> CO2 + Dianteisoheptadecanoylphosphatidylethanolamine | cytosol | 4.1.1.65 | - | -
rxn10239_c: anteisoheptadecanoyl-phosphatidic acid phosphatase | H2O + 1,2-dianteisoheptadecanoyl-sn-glycerol 3-phosphate -> Phosphate + H+ + 1,2-Dianteisoheptadecanoyl-sn-glycerol | cytosol | 3.1.3.4 | - | -
rxn10284_c: anteisoheptadecanoyl-UDP-glucosyltransferase (monoglucosyl) | UDP-glucose + 1,2-Dianteisoheptadecanoyl-sn-glycerol -> UDP + Monoglucosyl-1,2 dianteisoheptadecanoylglycerol | cytosol | - | - | -
rxn10275_c: anteisoheptadecanoyl-UDP-glucosyltransferase (diglucosyl) | UDP-glucose + Monoglucosyl-1,2 dianteisoheptadecanoylglycerol -> UDP + Diglucosyl-1,2 dianteisoheptadecanoylglycerol | cytosol | - | - | -
rxn10293_c: anteisoheptadecanoyl-lipoteichoic acid synthesis (n=24), linked, unsubstituted | 24 CDPglycerol + Diglucosyl-1,2 dianteisoheptadecanoylglycerol -> 24 CMP + 24 H+ + Anteisoheptadecanoyllipoteichoic acid (n=24), linked, unsubstituted | cytosol | 2.7.8.12 | - | -
rxn10302_c: anteisoheptadecanoyl-lipoteichoic acid synthesis (n=24), linked, glucose substituted | 24 UDP-glucose + Anteisoheptadecanoyllipoteichoic acid (n=24), linked, unsubstituted <-> 24 UDP + Anteisoheptadecanoyllipoteichoic acid (n=24), linked, glucose substituted | cytosol | 2.4.1.52 | 993692_._3_._peg_._1554 | -
rxn10320_c: anteisoheptadecanoyl-lipoteichoic acid synthesis (n=24), unlinked, D-alanine substituted | 24 ATP + 24 D-Alanine + Anteisoheptadecanoyllipoteichoic acid (n=24), linked, unsubstituted -> 24 PPi + 24 AMP + 48 H+ + Anteisoheptadecanoyllipoteichoic acid (n=24), linked, D-alanine substituted | cytosol | - | 993692_._3_._peg_._2261 | -
rxn10311_c: anteisoheptadecanoyl-lipoteichoic acid synthesis (n=24), linked, N-acetylglucosamine substituted | 24 UDP-N-acetylglucosamine + Anteisoheptadecanoyllipoteichoic acid (n=24), linked, unsubstituted -> 24 UDP + Anteisoheptadecanoyllipoteichoic acid (n=24), linked, N-acetyl-D-glucosamine | cytosol | 2.7.8.- | - | -
rxn08839_c: Lysophospholipase L2 (2-acylglycerophosphoethanolamine, n-C14:0) | H2O + 2-Acyl-sn-glycero-3-phosphoethanolamine tetradecanoyl <-> H+ + Glycerophosphoethanolamine + Myristic acid | cytosol | 3.1.1.5 | 993692_._3_._peg_._2173 | -
rxn08844_c: Lysophospholipase L2 (2-acylglycerophosphoethanolamine, n-C18:1) | H2O + 2-Acyl-sn-glycero-3-phosphoethanolamine octadec-11-enoyl <-> H+ + Glycerophosphoethanolamine + octadecenoate | cytosol | 3.1.1.5 | 993692_._3_._peg_._2173 | -
rxn08843_c: Lysophospholipase L2 (2-acylglycerophosphoethanolamine, n-C18:0) | H2O + 2-Acyl-sn-glycero-3-phosphoethanolamine (n-C18:0) <-> H+ + Glycerophosphoethanolamine + ocdca | cytosol | 3.1.1.5 | 993692_._3_._peg_._2173 | -
rxn08804_c: Lysophospholipase L1 (2-acylglycerophosphoethanolamine, n-C14:0) (periplasm) | H2O + 1-Acyl-sn-glycero-3-phosphoethanolamine tetradecanoyl <-> H+ + Glycerophosphoethanolamine + Myristic acid | cytosol | 3.1.1.5 | 993692_._3_._peg_._2173 | -
rxn08803_c: Lysophospholipase L1 (2-acylglycerophosphoethanolamine, n-C12:0) (periplasm) | H2O + 1-Acyl-sn-glycero-3-phosphoethanolamine dodecanoyl <-> H+ + Glycerophosphoethanolamine + ddca | cytosol | 3.1.1.5 | 993692_._3_._peg_._2173 | -
rxn08806_c: Lysophospholipase L1 (2-acylglycerophosphoethanolamine, n-C16:0) (periplasm) | H2O + 1-Acyl-sn-glycero-3-phosphoethanolamine hexadecanoyl <-> H+ + Palmitate + Glycerophosphoethanolamine | cytosol | 3.1.1.5 | 993692_._3_._peg_._2173 | -
rxn08813_c: Lysophospholipase L1 (2-acylglycerophosphoglycerol, n-C16:0) (periplasm) | H2O + 1-Acyl-sn-glycero-3-phosphoglycerol hexadecanoyl <-> H+ + Palmitate + Glycerophosphoglycerol | cytosol | 3.1.1.5 | 993692_._3_._peg_._2173 | -
rxn08848_c: Lysophospholipase L2 (2-acylglycerophosphoglycerol, n-C16:0) | H2O + 2-Acyl-sn-glycero-3-phosphoglycerol hexadecanoyl <-> H+ + Palmitate + Glycerophosphoglycerol | cytosol | 3.1.1.5 | 993692_._3_._peg_._2173 | -
rxn08814_c: Lysophospholipase L1 (2-acylglycerophosphoglycerol, n-C16:1) (periplasm) | H2O + 1-Acyl-sn-glycero-3-phosphoglycerol hexadec-9-enoyl <-> H+ + Glycerophosphoglycerol + hexadecenoate | cytosol | 3.1.1.5 | 993692_._3_._peg_._2173 | -
rxn08845_c: Lysophospholipase L2 (2-acylglycerophosphoglycerol, n-C12:0) | H2O + 2-Acyl-sn-glycero-3-phosphoglycerol dodecanoyl <-> H+ + ddca + Glycerophosphoglycerol | cytosol | 3.1.1.5 | 993692_._3_._peg_._2173 | -
rxn08810_c: Lysophospholipase L1 (2-acylglycerophosphoglycerol, n-C12:0) (periplasm) | H2O + 1-Acyl-sn-glycero-3-phosphoglycerol dodecanoyl <-> H+ + ddca + Glycerophosphoglycerol | cytosol | 3.1.1.5 | 993692_._3_._peg_._2173 | -
rxn08815_c: Lysophospholipase L1 (2-acylglycerophosphoglycerol, n-C18:0) (periplasm) | H2O + 1-Acyl-sn-glycero-3-phosphoglycerol octadecanoyl <-> H+ + ocdca + Glycerophosphoglycerol | cytosol | 3.1.1.5 | 993692_._3_._peg_._2173 | -
rxn08850_c: Lysophospholipase L2 (2-acylglycerophosphoglycerol, n-C18:0) | H2O + 2-Acyl-sn-glycero-3-phosphoglycerol octadecanoyl <-> H+ + ocdca + Glycerophosphoglycerol | cytosol | 3.1.1.5 | 993692_._3_._peg_._2173 | -
rxn09135_c: Phospholipase A1 (phosphatidylethanolamine, n-C18:0) (periplasm) | H+ + ocdca + 2-Acyl-sn-glycero-3-phosphoethanolamine (n-C18:0) -> H2O + phosphatidylethanolamine dioctadecanoyl | cytosol | 3.1.1.32 | - | -
rxn09128_c: Phospholipase A1 (phosphatidate, n-C18:0) (periplasm) | H+ + ocdca + 2-octadecanoyl-sn-glycerol 3-phosphate -> H2O + 1,2-dioctadecanoyl-sn-glycerol 3-phosphate | cytosol | 3.1.1.32 | - | -
rxn08311_c: CDP-diacylglycerol synthetase (n-C18:0) | CTP + 1,2-dioctadecanoyl-sn-glycerol 3-phosphate <-> PPi + H+ + CDP-1,2-dioctadecanoylglycerol | cytosol | 2.7.7.41 | 993692_._3_._peg_._278 | -
rxn09067_c: Phosphatidate phosphatase (n-C18:0) | H2O + 1,2-dioctadecanoyl-sn-glycerol 3-phosphate -> Phosphate + H+ + 1,2-Diacyl-sn-glycerol dioctadecanoyl | cytosol | 3.1.3.4 | - | -
rxn10282_c: stearoyl-UDP-glucosyltransferase (monoglucosyl) | UDP-glucose + 1,2-Diacyl-sn-glycerol dioctadecanoyl -> UDP + Monoglucosyl-1,2 distearoylglycerol | cytosol | - | - | -
rxn10273_c: stearoyl-UDP-glucosyltransferase (diglucosyl) | UDP-glucose + Monoglucosyl-1,2 distearoylglycerol -> UDP + Diglucosyl-1,2 distearoylglycerol | cytosol | - | - | -
rxn10291_c: stearoyl-lipoteichoic acid synthesis (n=24), linked, unsubstituted | 24 CDPglycerol + Diglucosyl-1,2 distearoylglycerol -> 24 CMP + 24 H+ + Stearoyllipoteichoic acid (n=24), linked, unsubstituted | cytosol | 2.7.8.12 | - | -
rxn10300_c: stearoyl-lipoteichoic acid synthesis (n=24), linked, glucose substituted | 24 UDP-glucose + Stearoyllipoteichoic acid (n=24), linked, unsubstituted <-> 24 UDP + Stearoyllipoteichoic acid (n=24), linked, glucose substituted | cytosol | 2.4.1.52 | 993692_._3_._peg_._1554 | -
rxn10318_c: stearoyl-lipoteichoic acid synthesis (n=24), unlinked, D-alanine substituted | 24 ATP + 24 D-Alanine + Stearoyllipoteichoic acid (n=24), linked, unsubstituted -> 24 PPi + 24 AMP + 48 H+ + Stearoyllipoteichoic acid (n=24), linked, D-alanine substituted | cytosol | - | 993692_._3_._peg_._2261 | -
rxn10309_c: stearoyl-lipoteichoic acid synthesis (n=24), linked, N-acetylglucosamine substituted | 24 UDP-N-acetylglucosamine + Stearoyllipoteichoic acid (n=24), linked, unsubstituted -> 24 UDP + Stearoyllipoteichoic acid (n=24), linked, N-acetyl-D-glucosamine | cytosol | 2.7.8.- | - | -
rxn09163_c: Phospholipase A2 (phosphatidylglycerol, n-C18:0) (periplasm) | H+ + ocdca + 1-Acyl-sn-glycero-3-phosphoglycerol octadecanoyl -> H2O + Phosphatidylglycerol dioctadecanoyl | cytosol | 3.1.1.4 | - | -
rxn10336_c: stearoyl-cardiolipin synthase | 2 Phosphatidylglycerol dioctadecanoyl -> Glycerol + Stearoylcardiolipin (B. subtilis) | cytosol | - | - | -
rxn08812_c: Lysophospholipase L1 (2-acylglycerophosphoglycerol, n-C14:1) (periplasm) | H2O + 1-Acyl-sn-glycero-3-phosphoglycerol tetradec-7-enoyl <-> H+ + Glycerophosphoglycerol + tetradecenoate | cytosol | 3.1.1.5 | 993692_._3_._peg_._2173 | -
rxn08846_c: Lysophospholipase L2 (2-acylglycerophosphoglycerol, n-C14:0) | H2O + 2-Acyl-sn-glycero-3-phosphoglycerol tetradecanoyl <-> H+ + Glycerophosphoglycerol + Myristic acid | cytosol | 3.1.1.5 | 993692_._3_._peg_._2173 | -
rxn08851_c: Lysophospholipase L2 (2-acylglycerophosphoglycerol, n-C18:1) | H2O + 2-Acyl-sn-glycero-3-phosphoglycerol octadec-11-enoyl <-> H+ + Glycerophosphoglycerol + octadecenoate | cytosol | 3.1.1.5 | 993692_._3_._peg_._2173 | -
rxn08811_c: Lysophospholipase L1 (2-acylglycerophosphoglycerol, n-C14:0) (periplasm) | H2O + 1-Acyl-sn-glycero-3-phosphoglycerol tetradecanoyl <-> H+ + Glycerophosphoglycerol + Myristic acid | cytosol | 3.1.1.5 | 993692_._3_._peg_._2173 | -
rxn08816_c: Lysophospholipase L1 (2-acylglycerophosphoglycerol, n-C18:1) (periplasm) | H2O + 1-Acyl-sn-glycero-3-phosphoglycerol octadec-11-enoyl <-> H+ + Glycerophosphoglycerol + octadecenoate | cytosol | 3.1.1.5 | 993692_._3_._peg_._2173 | -
rxn08849_c: Lysophospholipase L2 (2-acylglycerophosphoglycerol, n-C16:1) | H2O + 2-Acyl-sn-glycero-3-phosphoglycerol hexadec-9-enoyl <-> H+ + Glycerophosphoglycerol + hexadecenoate | cytosol | 3.1.1.5 | 993692_._3_._peg_._2173 | -
rxn09450_c: fatty-acid--CoA ligase (hexadecenoate), peroxisomal | ATP + CoA + hexadecenoate -> PPi + AMP + Hexadecenoyl-CoA | cytosol | - | 993692_._3_._peg_._712 | -
rxn08842_c: Lysophospholipase L2 (2-acylglycerophosphoethanolamine, n-C16:1) | H2O + 2-Acyl-sn-glycero-3-phosphoethanolamine hexadec-9-enoyl <-> H+ + Glycerophosphoethanolamine + hexadecenoate | cytosol | 3.1.1.5 | 993692_._3_._peg_._2173 | -
rxn08805_c: Lysophospholipase L1 (2-acylglycerophosphoethanolamine, n-C14:1) (periplasm) | H2O + 1-Acyl-sn-glycero-3-phosphoethanolamine tetradec-7-enoyl <-> H+ + Glycerophosphoethanolamine + tetradecenoate | cytosol | 3.1.1.5 | 993692_._3_._peg_._2173 | -
rxn09448_c: fatty-acid--CoA ligase (octadecenoate) | ATP + CoA + octadecenoate -> PPi + AMP + Octadecenoyl-CoA | cytosol | - | 993692_._3_._peg_._712 | -
rxn10304_c: isopentadecanoyl-lipoteichoic acid synthesis (n=24), linked, glucose substituted | 24 UDP-glucose + Isopentadecanoyllipoteichoic acid (n=24), linked, unsubstituted <-> 24 UDP + Isopentadecanoyllipoteichoic acid (n=24), linked, glucose substituted | cytosol | 2.4.1.52 | 993692_._3_._peg_._1554 | -
rxn10225_c: isohexadecanoyl-phosphatidate cytidylyltransferase | CTP + 1,2-diisohexadecanoyl-sn-glycerol 3-phosphate <-> PPi + H+ + CDP-1,2-diisohexadecanoylglycerol | cytosol | 2.7.7.41 | 993692_._3_._peg_._278 | -
rxn03463_c: rxn03463 | CMP-N-acetylneuraminate + GT1a <-> CMP + H+ + GQ1 | cytosol | 2.4.99.8 | 993692_._3_._peg_._1730 | -
rxn03465_c: Acylneuraminyl hydrolase | Neu5Ac + GT1b <-> H2O + GQ1 | cytosol | 3.2.1.18 | 993692_._3_._peg_._167 or 993692_._3_._peg_._600 | -
rxn07344_c: 17-O-acetylajmaline O-acetylhydrolase | H2O + 17-O-Acetylajmaline <-> Acetate + H+ + Ajmaline | cytosol | 3.1.1.80 | 993692_._3_._peg_._2535 | -
rxn00265_c: citrate oxaloacetate-lyase (forming acetate from the pro-S carboxymethyl group of citrate) | Citrate <-> Acetate + Oxaloacetate | cytosol | 4.1.3.6 | 993692_._3_._peg_._531 or 993692_._3_._peg_._530 or 993692_._3_._peg_._532 | -
rxn00816_c: Lactose galactohydrolase | H2O + LACT <-> D-Glucose + Galactose | cytosol | 3.2.1.108, 3.2.1.23 | 993692_._3_._peg_._365 or 993692_._3_._peg_._365 | -
rxn08934_c: Maltodextrin glucosidase (maltopentaose) | H2O + Maltopentaose <-> D-Glucose + Maltotetraose | cytosol | - | 993692_._3_._peg_._1330 or 993692_._3_._peg_._139 or 993692_._3_._peg_._160 or 993692_._3_._peg_._1752 | -
rxn08935_c: Maltodextrin glucosidase (maltohexaose) | H2O + Maltohexaose <-> D-Glucose + Maltopentaose | cytosol | - | 993692_._3_._peg_._1330 or 993692_._3_._peg_._139 or 993692_._3_._peg_._160 or 993692_._3_._peg_._1752 | -
rxn08933_c: Maltodextrin glucosidase (maltotetraose) | H2O + Maltotetraose <-> D-Glucose + Amylotriose | cytosol | - | 993692_._3_._peg_._1330 or 993692_._3_._peg_._139 or 993692_._3_._peg_._160 or 993692_._3_._peg_._1752 | -
rxn00223_c: D-glucose aldose-ketose-isomerase | D-Glucose <-> D-Fructose | cytosol | 5.3.1.5 | 993692_._3_._peg_._620 | -
rxn00547_c: ATP:D-fructose 6-phosphotransferase | ATP + D-Fructose <-> ADP + H+ + D-fructose-6-phosphate | cytosol | 2.7.1.1, 2.7.1.4 | 993692_._3_._peg_._2028 | -
rxn00557_c: ITP:D-fructose-6-phosphate 1-phosphotransferase | ITP + D-fructose-6-phosphate <-> H+ + IDP + D-fructose-1,6-bisphosphate | cytosol | 2.7.1.11 | 993692_._3_._peg_._1750 | -